OptFlux repository model iJO1366: Reactions with no subsystem
Organism: Escherichia coli str. K-12 substr. MG1655
2 reactions.

1. E. coli biomass objective function (iJO1366) - WT - with 53.95 GAM estimate
   0.000223 10-Formyltetrahydrofolate [cytoplasm] + 0.000223 2-Demethylmenaquinol 8 [cytoplasm] + 2.5e-05 [2Fe-2S] iron-sulfur cluster [cytoplasm] + 0.000248 [4Fe-4S] iron-sulfur cluster [cytoplasm] + 0.000223 5-Methyltetrahydrofolate [cytoplasm] + 0.000279 Acetyl-CoA [cytoplasm] + 0.000223 Adenosylcobalamin [cytoplasm] + 0.499149 L-Alanine [cytoplasm] + 0.000223 S-Adenosyl-L-methionine [cytoplasm] + 0.28742 L-Arginine [cytoplasm] + 0.234232 L-Asparagine [cytoplasm] + 0.234232 L-Aspartate [cytoplasm] + 54.12 ATP [cytoplasm] + 0.000116 bis-molybdopterin guanine dinucleotide [cytoplasm] + 2e-06 Biotin [cytoplasm] + 0.004952 Calcium [cytoplasm] + 0.000223 chorismate [cytoplasm] + 0.004952 Chloride [cytoplasm] + 0.000168 CoA [cytoplasm] + 2.4e-05 Co2+ [cytoplasm] + 0.129799 CTP [cytoplasm] + 0.000674 Cu2+ [cytoplasm] + 0.088988 L-Cysteine [cytoplasm] + 0.024805 dATP [cytoplasm] + 0.025612 dCTP [cytoplasm] + 0.025612 dGTP [cytoplasm] + 0.024805 dTTP [cytoplasm] + 0.000223 Enterochelin [cytoplasm] + 0.000223 FAD [cytoplasm] + 0.006388 Fe2+ [cytoplasm] + 0.007428 Fe3+ [cytoplasm] + 0.255712 L-Glutamine [cytoplasm] + 0.255712 L-Glutamate [cytoplasm] + 0.595297 Glycine [cytoplasm] + 0.154187 Glycogen [cytoplasm] + 0.000223 Reduced glutathione [cytoplasm] + 0.209121 GTP [cytoplasm] + 48.7529 H2O [cytoplasm] + 0.000223 Heme O [cytoplasm] + 0.092056 L-Histidine [cytoplasm] + 0.282306 L-Isoleucine [cytoplasm] + 0.18569 potassium [cytoplasm] + 0.437778 L-Leucine [cytoplasm] + 3e-06 lipoate (protein bound) [cytoplasm] + 0.333448 L-Lysine [cytoplasm] + 3.1e-05 Malonyl-CoA [cytoplasm] + 0.149336 L-Methionine [cytoplasm] + 0.008253 magnesium [cytoplasm] + 0.000223 5,10-Methylenetetrahydrofolate [cytoplasm] + 0.000658 Mn2+ [cytoplasm] + 7e-06 Molybdate [cytoplasm] + 7e-06 molybdopterin cytosine dinucleotide [cytoplasm] + 7e-06 molybdopterin guanine dinucleotide [cytoplasm] + 0.000223 Menaquinol 8 [cytoplasm] + 0.001787 NAD+ [cytoplasm] + 4.5e-05 NADH [cytoplasm] + 0.000112 NADP+ [cytoplasm] + 0.000335 NADPH [cytoplasm] + 0.012379 Ammonium [cytoplasm] + 0.000307 nickel [cytoplasm] + 0.012366 phosphatidylethanolamine (dihexadecanoyl, n-C16:0) [cytoplasm] + 0.009618 phosphatidylethanolamine (dihexadec-9enoyl, n-C16:1) [cytoplasm] + 0.004957 phosphatidylethanolamine (dioctadec-11-enoyl, n-C18:1) [cytoplasm] + 0.005707 Phosphatidylglycerol (dihexadecanoyl, n-C16:0) [cytoplasm] + 0.004439 Phosphatidylglycerol (dihexadec-9-enoyl, n-C16:1) [cytoplasm] + 0.002288 Phosphatidylglycerol (dioctadec-11-enoyl, n-C18:1) [cytoplasm] + 0.180021 L-Phenylalanine [cytoplasm] + 0.000223 Protoheme [cytoplasm] + 0.214798 L-Proline [cytoplasm] + 0.03327 Putrescine [cytoplasm] + 0.000223 Pyridoxal 5'-phosphate [cytoplasm] + 0.000223 Ubiquinol-8 [cytoplasm] + 0.000223 Riboflavin [cytoplasm] + 0.209684 L-Serine [cytoplasm] + 0.000223 Siroheme [cytoplasm] + 0.004126 Sulfate [cytoplasm] + 0.006744 Spermidine [cytoplasm] + 9.8e-05 Succinyl-CoA [cytoplasm] + 0.000223 5,6,7,8-Tetrahydrofolate [cytoplasm] + 0.000223 Thiamine diphosphate [cytoplasm] + 0.246506 L-Threonine [cytoplasm] + 0.055234 L-Tryptophan [cytoplasm] + 0.133993 L-Tyrosine [cytoplasm] + 5.5e-05 Undecaprenyl diphosphate [cytoplasm] + 0.140101 UTP [cytoplasm] + 0.411184 L-Valine [cytoplasm] + 0.000324 Zinc [cytoplasm] + 0.008151 core oligosaccharide lipid A [extracellular] + 0.002944 cardiolipin (tetrahexadecanoyl, n-C16:0) [periplasm] + 0.00229 cardiolipin (tetrahexadec-9-enoyl, n-C16:1) [periplasm] + 0.00118 cardiolipin (tetraoctadec-11-enoyl, n-C18:1) [periplasm] + 0.001345 two linked disacharide tripeptide murein units (uncrosslinked, middle of chain) [periplasm] + 0.000605 two disacharide linked murein units, tripeptide crosslinked tetrapeptide (A2pm->D-ala) (middle of chain) [periplasm] + 0.005381 two linked disacharide tetrapeptide murein units (uncrosslinked, middle of chain) [periplasm] + 0.005448 two disacharide linked murein units, tetrapeptide corsslinked tetrapeptide (A2pm->D-ala) (middle of chain) [periplasm] + 0.000673 three disacharide linked murein units (tetrapeptide crosslinked tetrapeptide (A2pm->D-ala) & tetrapeptide corsslinked tetrapeptide (A2pm->D-ala)) (middle of chain) [periplasm] + 0.031798 phosphatidylethanolamine (dihexadecanoyl, n-C16:0) [periplasm] + 0.024732 phosphatidylethanolamine (dihexadec-9enoyl, n-C16:1) [periplasm] + 0.012747 phosphatidylethanolamine (dioctadec-11-enoyl, n-C18:1) [periplasm] + 0.004892 Phosphatidylglycerol (dihexadecanoyl, n-C16:0) [periplasm] + 0.003805 Phosphatidylglycerol (dihexadec-9-enoyl, n-C16:1) [periplasm] + 0.001961 Phosphatidylglycerol (dioctadec-11-enoyl, n-C18:1) [periplasm] -> 53.95 ADP [cytoplasm] + 53.95 H+ [cytoplasm] + 53.9459 Phosphate [cytoplasm] + 0.749831 Diphosphate [cytoplasm]

2. E. coli biomass objective function (iJO1366) - core - with 53.95 GAM estimate
   0.000223 10-Formyltetrahydrofolate [cytoplasm] + 2.6e-05 [2Fe-2S] iron-sulfur cluster [cytoplasm] + 0.000223 2-Octaprenyl-6-hydroxyphenol [cytoplasm] + 0.00026 [4Fe-4S] iron-sulfur cluster [cytoplasm] + 0.513689 L-Alanine [cytoplasm] + 0.000223 S-Adenosyl-L-methionine [cytoplasm] + 0.295792 L-Arginine [cytoplasm] + 0.241055 L-Asparagine [cytoplasm] + 0.241055 L-Aspartate [cytoplasm] + 54.1248 ATP [cytoplasm] + 0.000122 bis-molybdopterin guanine dinucleotide [cytoplasm] + 2e-06 Biotin [cytoplasm] + 0.005205 Calcium [cytoplasm] + 0.005205 Chloride [cytoplasm] + 0.000576 CoA [cytoplasm] + 2.5e-05 Co2+ [cytoplasm] + 0.133508 CTP [cytoplasm] + 0.000709 Cu2+ [cytoplasm] + 0.09158 L-Cysteine [cytoplasm] + 0.026166 dATP [cytoplasm] + 0.027017 dCTP [cytoplasm] + 0.027017 dGTP [cytoplasm] + 0.026166 dTTP [cytoplasm] + 0.000223 FAD [cytoplasm] + 0.006715 Fe2+ [cytoplasm] + 0.007808 Fe3+ [cytoplasm] + 0.26316 L-Glutamine [cytoplasm] + 0.26316 L-Glutamate [cytoplasm] + 0.612638 Glycine [cytoplasm] + 0.215096 GTP [cytoplasm] + 48.6015 H2O [cytoplasm] + 0.094738 L-Histidine [cytoplasm] + 0.290529 L-Isoleucine [cytoplasm] + 0.195193 potassium [cytoplasm] + 0.450531 L-Leucine [cytoplasm] + 0.343161 L-Lysine [cytoplasm] + 0.153686 L-Methionine [cytoplasm] + 0.008675 magnesium [cytoplasm] + 0.000223 5,10-Methylenetetrahydrofolate [cytoplasm] + 0.000691 Mn2+ [cytoplasm] + 7e-06 Molybdate [cytoplasm] + 0.001831 NAD+ [cytoplasm] + 0.000447 NADP+ [cytoplasm] + 0.013013 Ammonium [cytoplasm] + 0.000323 nickel [cytoplasm] + 0.017868 phosphatidylethanolamine (dihexadecanoyl, n-C16:0) [cytoplasm] + 0.054154 phosphatidylethanolamine (dihexadec-9enoyl, n-C16:1) [cytoplasm] + 0.185265 L-Phenylalanine [cytoplasm] + 0.000223 Protoheme [cytoplasm] + 0.221055 L-Proline [cytoplasm] + 0.000223 Pyridoxal 5'-phosphate [cytoplasm] + 0.000223 Riboflavin [cytoplasm] + 0.215792 L-Serine [cytoplasm] + 0.000223 Siroheme [cytoplasm] + 0.004338 Sulfate [cytoplasm] + 0.000223 5,6,7,8-Tetrahydrofolate [cytoplasm] + 0.000223 Thiamine diphosphate [cytoplasm] + 0.253687 L-Threonine [cytoplasm] + 0.056843 L-Tryptophan [cytoplasm] + 0.137896 L-Tyrosine [cytoplasm] + 5.5e-05 Undecaprenyl diphosphate [cytoplasm] + 0.144104 UTP [cytoplasm] + 0.423162 L-Valine [cytoplasm] + 0.000341 Zinc [cytoplasm] + 0.019456 KDO(2)-lipid IV(A) [extracellular] + 0.013894 two disacharide linked murein units, pentapeptide crosslinked tetrapeptide (A2pm->D-ala) (middle of chain) [periplasm] + 0.045946 phosphatidylethanolamine (dihexadecanoyl, n-C16:0) [periplasm] + 0.02106 phosphatidylethanolamine (dihexadec-9enoyl, n-C16:1) [periplasm] -> 53.95 ADP [cytoplasm] + 53.95 H+ [cytoplasm] + 53.9457 Phosphate [cytoplasm] + 0.773903 Diphosphate [cytoplasm]